Lysine degradation in an organism or community that the file does not name
Subsystem of Automatic model generated with PRIAM (SantosRAC/UNICAMP_RACSMaster), a genome-scale metabolic model of an organism or community that the file does not name. It holds 7 reactions and 11 genes.
The model file names no subsystems; reactions are grouped by the subsystem or pathway that their identifiers have in BiGG, VMH, KEGG or MetaCyc, so a group may be only a fragment of its pathway.

reaction | equation | compartment | EC | gene rule | PMID
L-2-Aminoadipate-6-semialdehyde:NAD+ 6-oxidoreductase | L-2-Aminoadipate 6-semialdehyde + NAD+ + H2O ⇌ H+ + NADH + L-2-Aminoadipate | default Compartment | - | evm.model.KI545862.1.259 | -
L-2-Aminoadipate-6-semialdehyde:NADP+ 6-oxidoreductase | NADP+ + L-2-Aminoadipate 6-semialdehyde + H2O ⇌ H+ + NADPH + L-2-Aminoadipate | default Compartment | - | evm.model.KI545862.1.259 | -
Glutaryl-CoA:dihydrolipoamide S-succinyltransferase | Enzyme N6-(dihydrolipoyl)lysine + Glutaryl-CoA ⇌ CoA + [Dihydrolipoyllysine-residue succinyltransferase] S-glutaryldihydrolipoyllysine | default Compartment | - | evm.model.KI545862.1.82 | -
2-Oxoadipate:lipoamde 2-oxidoreductase(decarboxylating and | Enzyme N6-(lipoyl)lysine + 2-Oxoadipate ⇌ [Dihydrolipoyllysine-residue succinyltransferase] S-glutaryldihydrolipoyllysine + CO2 | default Compartment | - | evm.model.KI545853.1.151 | -
rxn06515 | S-Adenosyl-L-methionine + Protein lysine → Protein N6-methyl-L-lysine + S-Adenosyl-L-homocysteine | default Compartment | - | (evm.model.KI545873.1.74) or (evm.model.KI545873.1.515) or (evm.model.KI545851.1.419) or (evm.model.KI545884.1.388) or (evm.model.KI545864.1.56) or (evm.model.KI545891.1.129) or (evm.model.KI545894.1.141) | -
S-Adenosyl-L-methionine:cytochrome-c-L-lysine N6-methyltransferase | Protein N6-methyl-L-lysine + S-Adenosyl-L-methionine → S-Adenosyl-L-homocysteine + Protein N6,N6-dimethyl-L-lysine | default Compartment | - | (evm.model.KI545873.1.74) or (evm.model.KI545873.1.515) or (evm.model.KI545851.1.419) or (evm.model.KI545884.1.388) or (evm.model.KI545864.1.56) or (evm.model.KI545891.1.129) or (evm.model.KI545894.1.141) | -
Glutaryl-CoA:(acceptor) 2,3-oxidoreductase (decarboxylating) | Electron-transferring flavoprotein + Glutaryl-CoA ⇌ Reduced electron-transferring flavoprotein + Crotonoyl-CoA + CO2 | default Compartment | - | evm.model.KI545873.1.85 | -